One subsystem of 2014_08_21_two_models (marichards/methanococcus), a genome-scale metabolic model of an organism or community that the file does not name: 3 reactions and 1 gene.
The model file names no subsystems; reactions are grouped by the subsystem or pathway that their identifiers have in BiGG, VMH, KEGG or MetaCyc, so a group may be only a fragment of its pathway.

1. L-Leucine:2-oxoglutarate aminotransferase, EC 2.6.1.42, 2.6.1.6, 2.6.1.67
   2-Oxoglutarate + L-Leucine <=> L-Glutamate + 4MOP  (cytosol)
   Genes: mmp0132

2. L-Isoleucine:2-oxoglutarate aminotransferase, EC 2.6.1.42
   2-Oxoglutarate + L-Isoleucine <=> L-Glutamate + 3MOP  (cytosol)
   Genes: mmp0132

3. L-Valine:2-oxoglutarate aminotransferase, EC 2.6.1.42, 2.6.1.6
   2-Oxoglutarate + L-Valine <=> 3-Methyl-2-oxobutanoate + L-Glutamate  (cytosol)
   Genes: mmp0132

Subsystem: Valine, leucine and isoleucine degradation